Cell wall biosynthesis in Salmonella enterica subsp enterica serovar Agona str 56 O 08
Subsystem of AGORA2 Salmonella enterica subsp enterica serovar Agona str 56 O 08, a genome-scale metabolic model of Salmonella enterica subsp enterica serovar Agona str 56 O 08, version 2.01. It holds 38 reactions and 40 genes.

1. R07384 (CDPEAS)
   CMP + 2 proton + Plasmenylethanolamine <=> 1-Alkenyl-2-acylglycerol + CDP-ethanolamine(1-)  (cytosol)
   Genes: SA56_RS23825 or WP_000964138.1

2. Ethanolamine ammonia-lyase (ETHAAL), EC 4.3.1.7
   Ethanolamine => Acetaldehyde + Ammonium  (cytosol)
   Genes: (WP_000769990.1 or SA56_RS14330) or (WP_000372344.1 or SA56_RS14325) or (WP_000423763.1 or SA56_RS20420)

3. Ethanolamine phosphorylase (ETHAP), EC 4.99.1.-
   Ethanolamine + hydrogenphosphate => (2-Aminoethyl)phosphonate + Hydrogen peroxide  (cytosol)
   Genes: SA56_RS21985 or SA56_RS22285

4. glucosamine-1-phosphate N-acetyltransferase (G1PACT), EC 2.3.1.157
   Acetyl-CoA + D-Glucosamine 1-phosphate => N-Acetyl-D-glucosamine 1-phosphate + Coenzyme A + proton  (cytosol)
   Genes: 1265629.3.4150_5_4.peg

5. glutamine synthetase (uaaAgld) (GLNSP1), EC 6.3.1.2
   ATP + Ammonium + Undecaprenyl-diphospho-N-acetylmuramoyl-(N-acetylglucosamine)-L-alanyl-D-glutamyl-L-lysyl-D-alanyl-D-alanine => ADP + proton + hydrogenphosphate + Undecaprenyl-diphospho-N-acetylmuramoyl-(N-acetylglucosamine)-L-alanyl-D-glutaminyl-L-lysyl-D-alanyl-D-alanine  (cytosol)
   Genes: SA56_RS22350

6. Hexadecanoyl(palmitoyl)-glycerol-3-phosphate O-acyltransferase (HDG3PACT)
   Glycerol 3-phosphate + fa6coa,Iso-C16:0 CoA Isohexadecanoyl-CoA <=> 1-hexadecanoyl-sn-glycerol 3-phosphate + Coenzyme A  (cytosol)
   Genes: (SA56_RS22920 or WP_001272784.1) or (SA56_RS14065 and SA56_RS20620)

7. phosphoglucosamine mutase (PGAMT), EC 5.4.2.10
   D-Glucosamine 1-phosphate <=> D-Glucosamine 6-phosphate  (cytosol)
   Genes: 1265629.3.1549_3.peg

8. Stearoyl-glycerol-3-phosphate O-acyltransferase (SGAT)
   Glycerol 3-phosphate + Stearoyl-CoA (n-C18:0CoA) => 1-octadecanoyl-sn-glycerol 3-phosphate + Coenzyme A  (cytosol)
   Genes: (WP_001272784.1 or SA56_RS22920) or (SA56_RS20620 and SA56_RS14065)

9. Tetradecanoyl-CoA(myristoyl)-glycerol-3-phosphate O-acyltransferase (TDG3PACT)
   Glycerol 3-phosphate + Tetradecanoyl-CoA (n-C14:0CoA) <=> 1-tetradecanoyl-sn-glycerol 3-phosphate + Coenzyme A  (cytosol)
   Genes: (WP_001272784.1 or SA56_RS22920) or (SA56_RS14065 and SA56_RS20620)

10. dTDP-4-amino-4,6-dideoxy-D-glucose transaminase (TDPAGTA), EC 2.6.1.59
   dTDP-4-dehydro-6-deoxy-alpha-D-glucose(2-) + L-glutamate => 2-Oxoglutarate + dTDP-4-amino-4,6-dideoxy-D-galactose  (cytosol)
   Genes: SA56_RS24985

11. dTDP-4-amino-4,6-dideoxy-D-glucose acetyltransferase (TDPADGAT), EC 2.3.1.210
   Acetyl-CoA + dTDP-4-amino-4,6-dideoxy-D-galactose => Coenzyme A + dTDP-4-acetamido-4,6-dideoxy-D-galactose + proton  (cytosol)
   Genes: SA56_RS24990

12. DTDP-4-Dehydrorhamnose 3, 5-Epimerase (TDPDRE), EC 5.1.3.13
   dTDP-4-dehydro-6-deoxy-alpha-D-glucose(2-) => dTDP-4-dehydro-6-deoxy-L-mannose(2-)  (cytosol)
   Genes: SA56_RS21640 or WP_001747576.1

13. myristoyl-lipoteichoic acid synthesis (n=24), linked, N-acetylglucosamine substituted (TECA5S140), EC 2.7.8.-
   Myristoyllipoteichoic acid (n=24), linked, unsubstituted + 24 UDP-N-acetyl-alpha-D-glucosamine(2-) <=> 24 proton + Myristoyllipoteichoic acid (n=24), linked, N-acetyl-D-glucosamine + 24 UDP  (cytosol)
   Genes: SA56_RS25020

14. palmitoyl-lipoteichoic acid synthesis (n=24), linked, N-acetylglucosamine substituted (TECA5S160), EC 2.7.8.-
   Palmitoyllipoteichoic acid (n=24), linked, unsubstituted + 24 UDP-N-acetyl-alpha-D-glucosamine(2-) <=> 24 proton + Palmitoyllipoteichoic acid (n=24), linked, N-acetyl-D-glucosamine + 24 UDP  (cytosol)
   Genes: SA56_RS25020

15. stearoyl-lipoteichoic acid synthesis (n=24), linked, N-acetylglucosamine substituted (TECA5S180), EC 2.7.8.-
   Stearoyllipoteichoic acid (n=24), linked, unsubstituted + 24 UDP-N-acetyl-alpha-D-glucosamine(2-) <=> 24 proton + Stearoyllipoteichoic acid (n=24), linked, N-acetyl-D-glucosamine + 24 UDP  (cytosol)
   Genes: SA56_RS25020

16. anteisopentadecanoyl-lipoteichoic acid synthesis (n=24), linked, N-acetylglucosamine substituted (TECA5SAI15), EC 2.7.8.-
   Anteisopentadecanoyllipoteichoic acid (n=24), linked, unsubstituted + 24 UDP-N-acetyl-alpha-D-glucosamine(2-) <=> Anteisopentadecanoyllipoteichoic acid (n=24), linked, N-acetyl-D-glucosamine + 24 proton + 24 UDP  (cytosol)
   Genes: SA56_RS25020

17. anteisoheptadecanoyl-lipoteichoic acid synthesis (n=24), linked, N-acetylglucosamine substituted (TECA5SAI17), EC 2.7.8.-
   Anteisoheptadecanoyllipoteichoic acid (n=24), linked, unsubstituted + 24 UDP-N-acetyl-alpha-D-glucosamine(2-) <=> Anteisoheptadecanoyllipoteichoic acid (n=24), linked, N-acetyl-D-glucosamine + 24 proton + 24 UDP  (cytosol)
   Genes: SA56_RS25020

18. isotetradecanoyl-lipoteichoic acid synthesis (n=24), linked, N-acetylglucosamine substituted (TECA5SI14), EC 2.7.8.-
   Isotetradecanoyllipoteichoic acid (n=24), linked, unsubstituted + 24 UDP-N-acetyl-alpha-D-glucosamine(2-) <=> 24 proton + Isotetradecanoyllipoteichoic acid (n=24), linked, N-acetyl-D-glucosamine + 24 UDP  (cytosol)
   Genes: SA56_RS25020

19. isopentadecanoyl-lipoteichoic acid synthesis (n=24), linked, N-acetylglucosamine substituted (TECA5SI15), EC 2.7.8.-
   Isopentadecanoyllipoteichoic acid (n=24), linked, unsubstituted + 24 UDP-N-acetyl-alpha-D-glucosamine(2-) <=> 24 proton + Isopentadecanoyllipoteichoic acid (n=24), linked, N-acetyl-D-glucosamine + 24 UDP  (cytosol)
   Genes: SA56_RS25020

20. isohexadecanoyl-lipoteichoic acid synthesis (n=24), linked, N-acetylglucosamine substituted (TECA5SI16), EC 2.7.8.-
   Isohexadecanoyllipoteichoic acid (n=24), linked, unsubstituted + 24 UDP-N-acetyl-alpha-D-glucosamine(2-) <=> 24 proton + Isohexadecanoyllipoteichoic acid (n=24), linked, N-acetyl-D-glucosamine + 24 UDP  (cytosol)
   Genes: SA56_RS25020

21. isoheptadecanoyl-lipoteichoic acid synthesis (n=24), linked, N-acetylglucosamine substituted (TECA5SI17), EC 2.7.8.-
   Isoheptadecanoyllipoteichoic acid (n=24), linked, unsubstituted + 24 UDP-N-acetyl-alpha-D-glucosamine(2-) <=> 24 proton + Isoheptadecanoyllipoteichoic acid (n=24), linked, N-acetyl-D-glucosamine + 24 UDP  (cytosol)
   Genes: SA56_RS25020

22. UDP-N-acetylenolpyruvoylglucosamine reductase (UAPGR), EC 1.1.1.158
   proton + Nicotinamide adenine dinucleotide phosphate - reduced + UDP-N-acetyl-3-O-(1-carboxyvinyl)-D-glucosamine => Nicotinamide adenine dinucleotide phosphate + UDP-N-acetylmuramate  (cytosol)
   Genes: SA56_RS20920 or WP_000149799.1

23. UDP-N-acetylmuramoyl-L-alanine synthetase (UAMAS), EC 6.3.2.8
   L-alanine + ATP + UDP-N-acetylmuramate => ADP + proton + hydrogenphosphate + UDP-N-acetylmuramoyl-L-alanine  (cytosol)
   Genes: SA56_RS23845 or (WP_000167226.1 or WP_000919206.1)

24. UDP-N-acetylmuramoyl-L-alanyl-D-glutamate synthetase (UAMAGS), EC 6.3.2.9
   ATP + D-Glutamate + UDP-N-acetylmuramoyl-L-alanine => ADP + proton + hydrogenphosphate + UDP-N-acetylmuramoyl-L-alanyl-D-glutamate  (cytosol)
   Genes: SA56_RS23830

25. UDP-N-acetylmuramoyl-L-alanyl-D-glutamate:L-lysine ligase (AMAGLL)
   ATP + L-lysine + UDP-N-acetylmuramoyl-L-alanyl-D-glutamate <=> ADP + proton + hydrogenphosphate + UDP-N-acetylmuramoyl-L-alanyl-alpha-D-glutamyl-L-lysine  (cytosol)
   Genes: SA56_RS10850 or WP_006493293.1

26. UDP-N-acetylmuramoyl-L-alanyl-D-glutamyl-meso-2,6-diaminopimelate synthetase (UAAGDS), EC 6.3.2.13
   meso-2,6-Diaminoheptanedioate + ATP + UDP-N-acetylmuramoyl-L-alanyl-D-glutamate => ADP + proton + hydrogenphosphate + UDP-N-acetylmuramoyl-L-alanyl-D-gamma-glutamyl-meso-2,6-diaminopimelate  (cytosol)
   Genes: SA56_RS23815

27. UDP-N-acetylmuramoyl-L-alanyl-D-glutamyl-meso-2,6-diaminopimeloyl-D-alanyl-D-alanine synthetase (UGMDDS), EC 6.3.2.15
   D-Alanyl-D-alanine + ATP + UDP-N-acetylmuramoyl-L-alanyl-D-gamma-glutamyl-meso-2,6-diaminopimelate => ADP + proton + hydrogenphosphate + UDP-N-acetylmuramoyl-L-alanyl-D-glutamyl-meso-2,6-diaminopimeloyl-D-alanyl-D-alanine  (cytosol)

28. phospho-N-acetylmuramoyl-pentapeptide-transferase (meso-2,6-diaminopimelate) (PAPPT3), EC 2.7.8.13
   Undecaprenyl phosphate + UDP-N-acetylmuramoyl-L-alanyl-D-glutamyl-meso-2,6-diaminopimeloyl-D-alanyl-D-alanine => Undecaprenyl-diphospho-N-acetylmuramoyl-L-alanyl-D-glutamyl-meso-2,6-diaminopimeloyl-D-alanyl-D-alanine + UMP  (cytosol)
   Genes: SA56_RS23825 or WP_000964138.1

29. UDP-N-acetylglucosamine-N-acetylmuramyl-(pentapeptide)pyrophosphoryl-undecaprenol N-acetylglucosamine transferase (UAGPT3), EC 2.4.1.227
   UDP-N-acetyl-alpha-D-glucosamine(2-) + Undecaprenyl-diphospho-N-acetylmuramoyl-L-alanyl-D-glutamyl-meso-2,6-diaminopimeloyl-D-alanyl-D-alanine => proton + Undecaprenyl-diphospho-N-acetylmuramoyl-(N-acetylglucosamine)-L-ala-D-glu-meso-2,6-diaminopimeloyl-D-ala-D-ala + UDP  (cytosol)
   Genes: WP_000016613.1 or SA56_RS23840

30. glutamine synthetase (uaagmda) (GLNSP3), EC 6.3.1.2
   ATP + Ammonium + Undecaprenyl-diphospho-N-acetylmuramoyl-(N-acetylglucosamine)-L-ala-D-glu-meso-2,6-diaminopimeloyl-D-ala-D-ala => ADP + proton + hydrogenphosphate + Undecaprenyl-diphospho-N-acetylmuramoyl-(N-acetylglucosamine)-L-alanyl-D-glutaminyl-meso-2,6-diaminopimeloyl-D-alanyl-D-alanine  (cytosol)
   Genes: SA56_RS22350

31. Peptidoglycan subunit synthesis (PEPGLY)
   Peptidoglycan polymer (n-1 subunits) + proton + Undecaprenyl-diphospho-N-acetylmuramoyl-(N-acetylglucosamine)-L-ala-D-glu-meso-2,6-diaminopimeloyl-D-ala-D-ala => Peptidoglycan polymer (n subunits) + Carbon dioxide + Undecaprenyl diphosphate  (cytosol)
   Genes: SA56_RS25765 or SA56_RS26535

32. undecaprenyl-diphosphatase (UDCPDP), EC 3.6.1.27
   Water + Undecaprenyl diphosphate => proton + hydrogenphosphate + Undecaprenyl phosphate  (cytosol)
   Genes: WP_001281933.1 or WP_001747665.1 or SA56_RS14075

33. UDP-N-acetylglucosamine:undecaprenylphosphate N-acetylglucosamine -1-phosphate transferase (ACGAMT), EC 2.7.8.33
   UDP-N-acetyl-alpha-D-glucosamine(2-) + Undecaprenyl phosphate => UMP + Undecaprenyl diphospho N-acetyl-glucosamine  (cytosol)
   Genes: SA56_RS25020

34. phospho-N-acetylmuramoyl-pentapeptide-transferase (gamma-glutamate) (PAPPT2), EC 2.7.8.13
   UDP-N-acetylmuramoyl-L-alanyl-gamma-D-glutamyl-L-lysyl-D-alanyl-D-alanine + Undecaprenyl phosphate => Undecaprenyl-diphospho-N-acetylmuramoyl-L-alanyl-gamma-D-glutamyl-L-lysyl-D-alanyl-D-alanine + UMP  (cytosol)
   Genes: WP_000964138.1 or SA56_RS23825

35. UDP-N-acetylglucosamine-N-acetylmuramyl-(pentapeptide)pyrophosphoryl-undecaprenol N-acetylglucosamine transferase (UAGPT2), EC 2.4.1.227
   Undecaprenyl-diphospho-N-acetylmuramoyl-L-alanyl-gamma-D-glutamyl-L-lysyl-D-alanyl-D-alanine + UDP-N-acetyl-alpha-D-glucosamine(2-) => proton + Undecaprenyl-diphospho-N-acetylmuramoyl-(N-acetylglucosamine)-L-alanyl-gamma-D-glutamyl-L-lysyl-D-alanyl-D-alanine + UDP  (cytosol)
   Genes: WP_000016613.1 or SA56_RS23840

36. glutamine synthetase (uaaGgla) (GLNSP2), EC 6.3.1.2
   ATP + Ammonium + Undecaprenyl-diphospho-N-acetylmuramoyl-(N-acetylglucosamine)-L-alanyl-gamma-D-glutamyl-L-lysyl-D-alanyl-D-alanine => ADP + proton + hydrogenphosphate + Undecaprenyl-diphospho-N-acetylmuramoyl-(N-acetylglucosamine)-L-alanyl-D-isoglutaminyl-L-lysyl-D-alanyl-D-alanine  (cytosol)
   Genes: SA56_RS22350

37. Undecaprenyl diphosphate synthase (UDCPDPS), EC 2.5.1.31
   Farnesyl diphosphate + 8 Isopentenyl diphosphate => 8 Diphosphate + Undecaprenyl diphosphate  (cytosol)
   Genes: SA56_RS26335

38. URFGTT, EC 2.1.1.-
   2-Octaprenyl-6-methoxy-1,4-benzoquinone + S-Adenosyl-L-methionine => 2-Octaprenyl-3-methyl-6-methoxy-1,4-benzoquinone + S-Adenosyl-L-homocysteine + proton  (cytosol)
   Genes: 1265629.3.4035_13.peg